One subsystem of YL27 (AGStecher/OMM12-Resource), a genome-scale metabolic model of an organism or community that the file does not name: 7 reactions and 3 genes.

reaction | equation | compartment | EC | gene rule | PMID
glycerol-3-phosphate dehydrogenase (menaquinone 7) | Glycerol-3-phosphate + Menaquinone 7 -> Glycerone-phosphate + mql7 | cytosol | 1.1.5.3 | QQR07914_1 and QQR07915_1 and QQR07916_1 | -
sn-glycerol 3-phosphate:ubiquinone-8 oxidoreductase | Glycerol-3-phosphate + Ubiquinone-8 -> Glycerone-phosphate + Ubiquinol-8 | cytosol | 1.1.5.3 | QQR07914_1 and QQR07915_1 and QQR07916_1 | -
glycerol-3-phosphate dehydrogenase (menaquinone-8) | Glycerol-3-phosphate + Menaquinone 8 -> Glycerone-phosphate + Menaquinol 8 | cytosol | 1.1.5.3 | QQR07914_1 and QQR07915_1 and QQR07916_1 | -
anaerobic glycerol-3-phosphate dehydrogenase | Glycerol-3-phosphate + 2-Demethylmenaquinone 8 -> Glycerone-phosphate + 2-Demethylmenaquinol 8 | cytosol | 1.1.5.3 | QQR07914_1 and QQR07915_1 and QQR07916_1 | -
glycerol-3-phosphate dehydrogenase (methylmenaquinone 7) | Glycerol-3-phosphate + methylmenaquinone 7 -> Glycerone-phosphate + methymenaquinol 7 | cytosol | 1.1.5.3 | QQR07914_1 and QQR07915_1 and QQR07916_1 | -
sn-glycerol 3-phosphate:ubiquinone oxidoreductase | Glycerol-3-phosphate + Q -> Glycerone-phosphate + QH2 | cytosol | 1.1.5.3 | QQR07914_1 and QQR07915_1 and QQR07916_1 | -
sn-glycerol 3-phosphate:quinone oxidoreductase | Glycerol-3-phosphate + Chinone -> Glycerone-phosphate + Quinol | cytosol | 1.1.5.3 | QQR07914_1 and QQR07915_1 and QQR07916_1 | -

Subsystem: nitrate reduction IX (dissimilatory)